Fatty Acid  Biosynthesis in Klebsiella pneumoniae strain KP6974
Subsystem of iYL1228 strain model KP6974, a genome-scale metabolic model of Klebsiella pneumoniae strain KP6974. It holds 15 reactions and 3 genes.

1. 1,2 diacylglycerol transport via flipping (periplasm to cytoplasm, n-C12:0)
   1,2-Diacyl-sn-glycerol (didodecanoyl, n-C12:0) [periplasm] => 1,2-Diacyl-sn-glycerol (didodecanoyl, n-C12:0) [cytosol]

2. 1,2 diacylglycerol transport via flipping (periplasm to cytoplasm, n-C14:0)
   1,2-Diacyl-sn-glycerol (ditetradecanoyl, n-C14:0) [periplasm] => 1,2-Diacyl-sn-glycerol (ditetradecanoyl, n-C14:0) [cytosol]

3. 1,2 diacylglycerol transport via flipping (periplasm to cytoplasm, n-C14:1)
   1,2-Diacyl-sn-glycerol (ditetradec-7-enoyl, n-C14:1) [periplasm] => 1,2-Diacyl-sn-glycerol (ditetradec-7-enoyl, n-C14:1) [cytosol]

4. 1,2 diacylglycerol transport via flipping (periplasm to cytoplasm, n-C16:0)
   1,2-Diacyl-sn-glycerol (dihexadecanoyl, n-C16:0) [periplasm] => 1,2-Diacyl-sn-glycerol (dihexadecanoyl, n-C16:0) [cytosol]

5. 1,2 diacylglycerol transport via flipping (periplasm to cytoplasm, n-C16:1)
   1,2-Diacyl-sn-glycerol (dihexadec-9-enoyl, n-C16:1) [periplasm] => 1,2-Diacyl-sn-glycerol (dihexadec-9-enoyl, n-C16:1) [cytosol]

6. 1,2 diacylglycerol transport via flipping (periplasm to cytoplasm, n-C18:0)
   1,2-Diacyl-sn-glycerol (dioctadecanoyl, n-C18:0) [periplasm] => 1,2-Diacyl-sn-glycerol (dioctadecanoyl, n-C18:0) [cytosol]

7. 1,2 diacylglycerol transport via flipping (periplasm to cytoplasm, n-C18:1)
   1,2-Diacyl-sn-glycerol (dioctadec-11-enoyl, n-C18:1) [periplasm] => 1,2-Diacyl-sn-glycerol (dioctadec-11-enoyl, n-C18:1) [cytosol]

8. Acetyl-CoA C-acetyltransferase, EC 2.3.1.9
   2 Acetyl-CoA <=> Acetoacetyl-CoA + CoA  (cytosol)
   Genes: yqeF or KPN_01540 or KPN_02055

9. Cardiolipin hydrolase (periplasm, n-C12:0)
   Cardiolipin (tetradodecanoyl, n-C12:0) + H2O => H+ + 1,2-didodecanoyl-sn-glycerol 3-phosphate + Phosphatidylglycerol (didodecanoyl, n-C12:0)  (periplasm)

10. Cardiolipin hydrolase (periplasm, n-C14:0)
   Cardiolipin (tetratetradecanoyl, n-C14:0) + H2O => H+ + 1,2-ditetradecanoyl-sn-glycerol 3-phosphate + Phosphatidylglycerol (ditetradecanoyl, n-C14:0)  (periplasm)

11. Cardiolipin hydrolase (periplasm, n-C14:1)
   Cardiolipin (tetratetradec-7-enoyl, n-C14:1) + H2O => H+ + 1,2-ditetradec-7-enoyl-sn-glycerol 3-phosphate + Phosphatidylglycerol (ditetradec-7-enoyl, n-C14:1)  (periplasm)

12. Cardiolipin hydrolase (periplasm, n-C16:0)
   Cardiolipin (tetrahexadecanoyl, n-C16:0) + H2O => H+ + 1,2-dihexadecanoyl-sn-glycerol 3-phosphate + Phosphatidylglycerol (dihexadecanoyl, n-C16:0)  (periplasm)

13. Cardiolipin hydrolase (periplasm, n-C16:1)
   Cardiolipin (tetrahexadec-9-enoyl, n-C16:1) + H2O => H+ + 1,2-dihexadec-9-enoyl-sn-glycerol 3-phosphate + Phosphatidylglycerol (dihexadec-9-enoyl, n-C16:1)  (periplasm)

14. Cardiolipin hydrolase (periplasm, n-C18:0)
   Cardiolipin (tetraoctadecanoyl, n-C18:0) + H2O => H+ + 1,2-dioctadecanoyl-sn-glycerol 3-phosphate + Phosphatidylglycerol (dioctadecanoyl, n-C18:0)  (periplasm)

15. Cardiolipin hydrolase (periplasm, n-C18:1)
   Cardiolipin (tetraoctadec-11-enoyl, n-C18:1) + H2O => H+ + 1,2-dioctadec-11-enoyl-sn-glycerol 3-phosphate + Phosphatidylglycerol (dioctadec-11-enoyl, n-C18:1)  (periplasm)

Genes: yqeF, KPN_01540, KPN_02055